One subsystem of AGORA2 Klebsiella pneumoniae subsp pneumoniae WGLW5, a genome-scale metabolic model of Klebsiella pneumoniae subsp pneumoniae WGLW5, version 2.01: 13 reactions and 20 genes.
Reactions are grouped by the subsystem they have in other AGORA2 strains.

- ATP + pantetheine <=> ADP + proton + Pantetheine 4-phosphate in the cytoplasm. ATP:Pantothenate 4-Phosphotransferase (EC 2.7.1.33), encoded by HMPREF1308_RS05065. MetaNetX MNXR5843.
- ATP + proton + Pantetheine 4-phosphate => Dephospho-CoA + Diphosphate in the cytoplasm. Phosphopantetheine Adenylyltransferase (Ec 2.7.7.3), encoded by WP_002922501.1 or HMPREF1308_RS06370. MetaNetX MNXR4514.
- ATP + Dephospho-CoA => ADP + Coenzyme A + proton in the cytoplasm. Dephospho Coenzyme A Kinase (EC 2.7.1.24), encoded by HMPREF1308_RS25610 or WP_002888649.1. Rhea 18248; KEGG R00130; MetaNetX MNXR97762.
- 2-Dehydropantoate <=> 3-methyl-2-oxobutanoate + formaldehyde in the cytoplasm. 2 dehydropantoate formaldehyde lyase 3 methyl 2 oxobutanoate forming, encoded by HMPREF1308_RS04890. MetaNetX MNXR7147.
- 3-methyl-2-oxobutanoate + Water + 5,10-Methylenetetrahydrofolate => 2-Dehydropantoate + 5,6,7,8-Tetrahydrofolate in the cytoplasm. 3-methyl-2-oxobutanoate hydroxymethyltransferase (EC 2.1.2.11), encoded by HMPREF1308_RS25435 or WP_002888841.1 or HMPREF1308_RS04890. MetaNetX MNXR3626.
- 2-Dehydropantoate + proton + Nicotinamide adenine dinucleotide phosphate - reduced <=> Nicotinamide adenine dinucleotide phosphate + (R)-Pantoate in the cytoplasm. 2 dehydropantoate 2 reductase (EC 1.1.1.169), encoded by WP_002883178.1 or HMPREF1308_RS05435 or HMPREF1308_RS19220 or HMPREF1308_RS24270 or WP_004183840.1 or WP_004183164.1 or HMPREF1308_RS19220 or HMPREF1308_RS24270 or WP_004183164.1 or WP_004183840.1. MetaNetX MNXR1788.
- beta-alanine + ATP + (R)-Pantoate => AMP + proton + (R)-Pantothenate + Diphosphate in the cytoplasm. pantothenate synthase (EC 6.3.2.1), encoded by WP_002888835.1 or HMPREF1308_RS25440. MetaNetX MNXR4088.
- ATP + (R)-Pantothenate => D-4-Phosphopantothenate + ADP + proton in the cytoplasm. Pantothenate Kinase (EC 2.7.1.33), encoded by HMPREF1308_RS05065 or HMPREF1308_RS05065. Rhea 16376; KEGG R03018; MetaNetX MNXR103050.
- D-4-Phosphopantothenate + ATP + L-cysteine => N-((R)-4-Phosphopantothenoyl)-L-cysteine + AMP + proton + Diphosphate in the cytoplasm. Phosphopantothenate-Cysteine Ligase (EC 6.3.2.-, 6.3.2.5), encoded by HMPREF1308_RS06345. Rhea 25159; KEGG R04230; MetaNetX MNXR103120.
- N-((R)-4-Phosphopantothenoyl)-L-cysteine + proton => Carbon dioxide + Pantetheine 4-phosphate in the cytoplasm. Phosphopantothenoylcysteine Decarboxylase (EC 4.1.1.36), encoded by (WP_026005889.1 or HMPREF1308_RS06345) and HMPREF1308_RS06345. Rhea 16796; KEGG R03269; MetaNetX MNXR103098.
- D-4-Phosphopantothenate + CTP + L-cysteine => N-((R)-4-Phosphopantothenoyl)-L-cysteine + CMP + proton + Diphosphate in the cytoplasm. (R)-4-Phosphopantothenate:L-Cysteine Ligase Ec:6.3.2.5, encoded by HMPREF1308_RS06345. MetaNetX MNXR4400.
- apoprotein + Coenzyme A => acyl carrier protein + proton + adenosine 3,5-bismonophosphate(4-) in the cytoplasm. acyl-carrier protein synthase (EC 2.7.8.7), encoded by HMPREF1308_RS11680. MetaNetX MNXR81542.
- acyl carrier protein + Water => apoprotein + proton + Pantetheine 4-phosphate in the cytoplasm. [acyl-carrier-protein] phosphodiesterase (EC 3.1.4.14), encoded by HMPREF1308_RS24385. MetaNetX MNXR81549.

Genes: HMPREF1308_RS04890, HMPREF1308_RS11680, HMPREF1308_RS24385, HMPREF1308_RS25610, WP_002888649.1, WP_002883178.1, HMPREF1308_RS05435, HMPREF1308_RS19220, HMPREF1308_RS24270, WP_004183840.1, WP_004183164.1, HMPREF1308_RS25435, WP_002888841.1, WP_002888835.1, HMPREF1308_RS25440, HMPREF1308_RS05065, WP_026005889.1, HMPREF1308_RS06345, WP_002922501.1, HMPREF1308_RS06370

Subsystem: CoA synthesis